Peptidoglycan biosynthesis - Rhodococcus sp. WAY2
KEGG pathway rhwy00550
Organism: Rhodococcus sp. WAY2 (Prokaryotes > Bacteria > Actinomycetota > Rhodococcus)
Genes are placed on KEGG's reference pathway by orthology. The organism may not use every step.
Only part of this genome's gene assignments is listed here.
Class: Metabolism > Glycan biosynthesis and metabolism

Reactions
* UDP-N-acetyl-alpha-D-glucosamine => UDP-N-acetyl-3-(1-carboxyvinyl)-D-glucosamine. Phosphoenolpyruvate + UDP-N-acetyl-alpha-D-glucosamine <=> UDP-N-acetyl-3-(1-carboxyvinyl)-D-glucosamine + Orthophosphate (R00660, EC 2.5.1.7). Catalysed by UDP-N-acetylglucosamine 1-carboxyvinyltransferase: murA (GFS60_02306).
* UDP-N-acetylmuramoyl-L-alanine => UDP-N-acetylmuramoyl-L-alanyl-D-glutamate. ATP + UDP-N-acetylmuramoyl-L-alanine + D-Glutamate <=> ADP + Orthophosphate + UDP-N-acetylmuramoyl-L-alanyl-D-glutamate (R02783, EC 6.3.2.9). Catalysed by UDP-N-acetylmuramoylalanine--D-glutamate ligase: murD (GFS60_02675).
* UDP-N-acetylmuramoyl-L-alanyl-gamma-D-glutamyl-L-lysine + D-Alanyl-D-alanine => UDPMurNAc(oyl-L-Ala-D-gamma-Glu-L-Lys-D-Ala-D-Ala). ATP + UDP-N-acetylmuramoyl-L-alanyl-gamma-D-glutamyl-L-lysine + D-Alanyl-D-alanine <=> ADP + Orthophosphate + UDPMurNAc(oyl-L-Ala-D-gamma-Glu-L-Lys-D-Ala-D-Ala) (R04573, EC 6.3.2.10). Catalysed by UDP-N-acetylmuramoyl-tripeptide--D-alanyl-D-alanine ligase: murF (GFS60_02673).
* UDPMurNAc(oyl-L-Ala-D-gamma-Glu-L-Lys-D-Ala-D-Ala) + di-trans,poly-cis-Undecaprenyl phosphate => MurAc(oyl-L-Ala-D-gamma-Glu-L-Lys-D-Ala-D-Ala)-diphospho-undecaprenol. UDPMurNAc(oyl-L-Ala-D-gamma-Glu-L-Lys-D-Ala-D-Ala) + di-trans,poly-cis-Undecaprenyl phosphate <=> UMP + MurAc(oyl-L-Ala-D-gamma-Glu-L-Lys-D-Ala-D-Ala)-diphospho-undecaprenol (R05629, EC 2.7.8.13). Catalysed by phospho-N-acetylmuramoyl-pentapeptide-transferase: mraY (GFS60_02674).
* MurAc(oyl-L-Ala-D-gamma-Glu-L-Lys-D-Ala-D-Ala)-diphospho-undecaprenol => Undecaprenyl-diphospho-N-acetylmuramoyl-(N-acetylglucosamine)-L-alanyl-gamma-D-glutamyl-L-lysyl-D-alanyl-D-alanine. MurAc(oyl-L-Ala-D-gamma-Glu-L-Lys-D-Ala-D-Ala)-diphospho-undecaprenol + UDP-N-acetyl-alpha-D-glucosamine <=> Undecaprenyl-diphospho-N-acetylmuramoyl-(N-acetylglucosamine)-L-alanyl-gamma-D-glutamyl-L-lysyl-D-alanyl-D-alanine + UDP (R05662, EC 2.4.1.227). Catalysed by UDP-N-acetylglucosamine--N-acetylmuramyl-(pentapeptide) pyrophosphoryl-undecaprenol N-acetylglucosamine transferase: murG (GFS60_02677).
* UDP-N-acetylmuramoyl-L-alanyl-D-glutamate => UDP-N-acetylmuramoyl-L-alanyl-gamma-D-glutamyl-meso-2,6-diaminopimelate. ATP + UDP-N-acetylmuramoyl-L-alanyl-D-glutamate + meso-2,6-Diaminoheptanedioate <=> ADP + Orthophosphate + UDP-N-acetylmuramoyl-L-alanyl-gamma-D-glutamyl-meso-2,6-diaminopimelate (R02788, EC 6.3.2.13). Catalysed by UDP-N-acetylmuramoyl-L-alanyl-D-glutamate--2,6-diaminopimelate ligase: murE (GFS60_02480), murE (GFS60_02672).
* UDP-N-acetylmuramoyl-L-alanyl-gamma-D-glutamyl-meso-2,6-diaminopimelate + D-Alanyl-D-alanine => UDP-N-acetylmuramoyl-L-alanyl-D-glutamyl-6-carboxy-L-lysyl-D-alanyl-D-alanine. ATP + UDP-N-acetylmuramoyl-L-alanyl-gamma-D-glutamyl-meso-2,6-diaminopimelate + D-Alanyl-D-alanine <=> ADP + Orthophosphate + UDP-N-acetylmuramoyl-L-alanyl-D-glutamyl-6-carboxy-L-lysyl-D-alanyl-D-alanine (R04617, EC 6.3.2.10). Catalysed by UDP-N-acetylmuramoyl-tripeptide--D-alanyl-D-alanine ligase: murF.
* UDP-N-acetylmuramoyl-L-alanyl-D-glutamyl-6-carboxy-L-lysyl-D-alanyl-D-alanine + di-trans,poly-cis-Undecaprenyl phosphate => Undecaprenyl-diphospho-N-acetylmuramoyl-L-alanyl-D-glutamyl-meso-2,6-diaminopimeloyl-D-alanyl-D-alanine. UDP-N-acetylmuramoyl-L-alanyl-D-glutamyl-6-carboxy-L-lysyl-D-alanyl-D-alanine + di-trans,poly-cis-Undecaprenyl phosphate <=> UMP + Undecaprenyl-diphospho-N-acetylmuramoyl-L-alanyl-D-glutamyl-meso-2,6-diaminopimeloyl-D-alanyl-D-alanine (R05630, EC 2.7.8.13). Catalysed by phospho-N-acetylmuramoyl-pentapeptide-transferase: mraY.
* Undecaprenyl-diphospho-N-acetylmuramoyl-L-alanyl-D-glutamyl-meso-2,6-diaminopimeloyl-D-alanyl-D-alanine => Undecaprenyl-diphospho-N-acetylmuramoyl-(N-acetylglucosamine)-L-alanyl-D-glutamyl-meso-2,6-diaminopimeloyl-D-alanyl-D-alanine. Undecaprenyl-diphospho-N-acetylmuramoyl-L-alanyl-D-glutamyl-meso-2,6-diaminopimeloyl-D-alanyl-D-alanine + UDP-N-acetyl-alpha-D-glucosamine <=> Undecaprenyl-diphospho-N-acetylmuramoyl-(N-acetylglucosamine)-L-alanyl-D-glutamyl-meso-2,6-diaminopimeloyl-D-alanyl-D-alanine + UDP (R05032, EC 2.4.1.227). Catalysed by UDP-N-acetylglucosamine--N-acetylmuramyl-(pentapeptide) pyrophosphoryl-undecaprenol N-acetylglucosamine transferase: murG.
* D-Alanine <=> D-Alanyl-D-alanine. ATP + 2 D-Alanine <=> ADP + Orthophosphate + D-Alanyl-D-alanine (R01150, EC 6.3.2.4). Catalysed by D-alanine-D-alanine ligase: ddl (GFS60_05718).
* trans,trans-Farnesyl diphosphate => di-trans,poly-cis-Undecaprenyl diphosphate. trans,trans-Farnesyl diphosphate + 8 Isopentenyl diphosphate <=> di-trans,poly-cis-Undecaprenyl diphosphate + 8 Diphosphate (R06447, EC 2.5.1.31). Catalysed by undecaprenyl diphosphate synthase: uppS (GFS60_02503).
* di-trans,poly-cis-Undecaprenyl diphosphate => di-trans,poly-cis-Undecaprenyl phosphate. di-trans,poly-cis-Undecaprenyl diphosphate + H2O <=> di-trans,poly-cis-Undecaprenyl phosphate + Orthophosphate (R05627, EC 3.6.1.27). Catalysed by undecaprenyl-diphosphatase: uppP (GFS60_02885).

Other genes on the map
* ftsI (GFS60_02671): cell division protein FtsI (penicillin-binding protein 3) [K03587; EC 3.4.16.4]
* dacB (GFS60_05451): serine-type D-Ala-D-Ala carboxypeptidase (penicillin-binding protein 5/6) [K07258; EC 3.4.16.4]
